Lactobacillus rhamnosus strain Lrh25 (Tjmoutinho/Lactobacillus): genome-scale metabolic model of Lacticaseibacillus rhamnosus
File 47715.160.xml in the GitHub repository Tjmoutinho/Lactobacillus.

The model has 1121 reactions, 1168 metabolites and 646 genes. Metabolites by compartment: cytosol 1063, extracellular 105.
The model file names no subsystems; reactions are grouped by the subsystem or pathway that their identifiers have in BiGG, VMH, KEGG or MetaCyc, so a group may be only a fragment of its pathway.

Subsystems (reactions, genes):
- Reactions with no subsystem: 298, 230
- Transport: 111, 115
- Exchange and demand reactions: 106, 0
- Purine metabolism: 52, 42
- Pyrimidine metabolism: 45, 39
- Glycolysis / Gluconeogenesis: 23, 35
- Glycine, serine and threonine metabolism: 21, 24
- Pentose phosphate pathway: 18, 26
- Pentose and glucuronate interconversions: 17, 17
- Galactose metabolism: 15, 28
- Histidine metabolism: 15, 18
- Amino sugar and nucleotide sugar metabolism: 15, 17
- Porphyrin and chlorophyll metabolism: 14, 3
- Starch and sucrose metabolism: 12, 19
- Arginine and proline metabolism: 12, 8
- Alanine, aspartate and glutamate metabolism: 12, 13
- Fatty acid biosynthesis: 12, 5
- One carbon pool by folate: 11, 8
- Cysteine and methionine metabolism: 10, 14
- Pantothenate and CoA biosynthesis: 10, 7
- Glycerophospholipid metabolism: 10, 10
- Pyruvate metabolism: 10, 21
- Nicotinate and nicotinamide metabolism: 10, 9
- Terpenoid backbone biosynthesis: 9, 10
- Fructose and mannose metabolism: 9, 18
- Streptomycin biosynthesis: 8, 9
- Lysine biosynthesis: 8, 6
- Propanoate metabolism: 8, 11
- Glyoxylate and dicarboxylate metabolism: 8, 10
- Peptidoglycan biosynthesis: 7, 5
- Thiamine metabolism: 7, 9
- Naphthalene degradation: 7, 3
- Ubiquinone and other terpenoid-quinone biosynthesis: 7, 7
- Primary bile acid biosynthesis: 6, 2
- Vitamin B6 metabolism: 6, 4
- Phenylalanine, tyrosine and tryptophan biosynthesis: 6, 7
- Fatty acid elongation: 6, 1
- Inositol phosphate metabolism: 6, 6
- Anthocyanin biosynthesis: 6, 1
- Glutathione metabolism: 5, 7
- Sphingolipid metabolism: 4, 3
- Atrazine degradation: 4, 2
- Retinol metabolism: 4, 3
- Valine, leucine and isoleucine degradation: 4, 2
- Folate biosynthesis: 4, 2
- Tryptophan metabolism: 4, 3
- Methane metabolism: 3, 8
- Phenylalanine metabolism: 3, 7
- Citrate cycle (TCA cycle): 3, 2
- Glycerolipid metabolism: 3, 5
- Ascorbate and aldarate metabolism: 3, 4
- Taurine and hypotaurine metabolism: 3, 4
- Geraniol degradation: 3, 1
- Riboflavin metabolism: 3, 2
- Carbon fixation in photosynthetic organisms: 3, 6
- Chloroalkane and chloroalkene degradation: 3, 3
- Drug metabolism - cytochrome P450: 3, 2
- Butanoate metabolism: 3, 3
- D-Glutamine and D-glutamate metabolism: 3, 3
- Limonene and pinene degradation: 2, 1
- glycerol-3-phosphate to cytochrome bo oxidase electron transfer: 2, 2
- beta-Alanine metabolism: 2, 3
- Fatty Acid Degradation: 2, 3
- Steroid biosynthesis: 2, 1
- Arachidonic acid metabolism: 2, 1
- Ether lipid metabolism: 2, 1
- Polycyclic aromatic hydrocarbon degradation: 2, 1
- Lysine degradation: 2, 1
- D-Alanine metabolism: 2, 2
- Carotenoid biosynthesis: 2, 2
- Glycosphingolipid biosynthesis - ganglio series: 2, 2
- Benzoate degradation: 2, 2
- long-chain fatty acid activation: 2, 1
- Drug metabolism - other enzymes: 2, 2
- Tyrosine metabolism: 2, 4
- superpathway of chorismate metabolism: 2, 0
- glycine betaine biosynthesis IV (from glycine): 2, 0
- S-adenosyl-L-methionine cycle I: 1, 1
- superpathway of purines degradation in plants: 1, 1
- superpathway of (Kdo)2-lipid A biosynthesis: 1, 1
- (aminomethyl)phosphonate degradation: 1, 1
- Phosphonate and phosphinate metabolism: 1, 1
- 2-deoxy-D-glucose 6-phosphate degradation: 1, 1
- pyruvate fermentation to opines: 1, 1
- fructan biosynthesis: 1, 2
- glycerol degradation I: 1, 2
- citrate lyase activation: 1, 1
- Clavulanic acid biosynthesis: 1, 1
- Aminobenzoate degradation: 1, 1
- Synthesis and degradation of ketone bodies: 1, 1
- Lipoic acid metabolism: 1, 1
- succinoglycan biosynthesis: 1, 2
- Selenocompound metabolism: 1, 2
- Flavone and flavonol biosynthesis: 1, 1
- rubber biosynthesis: 1, 1
- Nitrogen metabolism: 1, 1
- sophoraflavanone G biosynthesis: 1, 1
- glycerol degradation V: 1, 3
- heterolactic fermentation: 1, 2
- ATP biosynthesis: 1, 5
- Lipopolysaccharide biosynthesis: 1, 1
- superpathway of methylglyoxal degradation: 1, 2
- aerobic respiration I (cytochrome c): 1, 1
- dibenzothiophene desulfurization: 1, 3
- lactose degradation II: 1, 1
- Cyanoamino acid metabolism: 1, 1
- ophiobolin F biosynthesis: 1, 2
- Metabolism of xenobiotics by cytochrome P450: 1, 2
- vicianin bioactivation: 1, 3
- L-lysine biosynthesis V: 1, 1
- superpathway of cytosolic glycolysis (plants), pyruvate dehydrogenase and TCA cycle: 1, 1
- Styrene degradation: 1, 1
- C5-Branched dibasic acid metabolism: 1, 2
- sedoheptulose bisphosphate bypass: 1, 2
- pentose phosphate pathway (oxidative branch) I: 1, 1
- 2'-deoxymugineic acid phytosiderophore biosynthesis: 1, 1
- superpathway of pentose and pentitol degradation: 1, 1
- poly(ribitol phosphate) wall teichoic acid biosynthesis I (B. subtilis): 1, 0
- L-isoleucine degradation I: 1, 0
- L-leucine degradation I: 1, 0
- enterobacterial common antigen biosynthesis: 1, 0

Biomass reaction GramPositiveBiomass auto biomass: 41.2914 ATP + 0.00793966 NAD + 0.00793966 NADP + 0.00793966 CoA + 0.00793966 FAD + 0.00793966 Pyridoxal phosphate + 0.00793966 S-Adenosyl-L-methionine + 0.261005 L-Glutamate + 0.00793966 Heme + 0.00793966 Mn2+ + 0.409331 Glycine + 0.00793966 Zn2+ + 0.267561 L-Alanine + 0.0424026 GTP + 0.323695 L-Lysine + 0.148326 L-Aspartate + 0.00793966 GSH + 0.00793966 Sulfate + 0.193398 L-Arginine + 0.0261242 CTP + 0.261005 L-Glutamine + 0.216753 L-Serine + 0.00793966 TPP + 0.00793966 Cu2+ + 0.113498 L-Methionine + 0.0282247 UTP + 0.00793966 Ca2+ + 0.0544956 L-Tryptophan + 0.176189 L-Phenylalanine + 41.257 H+ + 0.11104 L-Tyrosine + 0.056954 L-Cysteine + 0.00793966 Tetrahydrofolate + 0.00793966 Cl- + 0.34746 L-Leucine + 0.0143455 dATP + 0.00793966 Putrescine + 0.0819482 L-Histidine + 0.161028 L-Proline + 0.148326 L-Asparagine + 0.00793966 Co2+ + 0.307716 L-Valine + 0.186842 L-Threonine + 0.00793966 Calomide + 0.00793966 10-Formyltetrahydrofolate + 0.00793966 K+ + 0.00793966 Riboflavin + 0.0125288 dGTP + 0.00793966 Mg + 0.00793966 Spermidine + 0.270429 L-Isoleucine + 0.00793966 5-Methyltetrahydrofolate + 0.0125288 dCTP + 0.0143455 TTP + 0.00793966 Siroheme + 0.00180606 Bactoprenyl diphosphate + 0.00793966 Fe2+ + 0.00793966 fe3 + 0.00180606 tcam + 0.00793966 ACP + 0.00793966 2-Demethylmenaquinone 8 + 0.00793966 Menaquinone 8 + 0.00858713 phosphatidylethanolamine dioctadecanoyl + 0.00858713 Phosphatidylglycerol dioctadecanoyl + 0.00793966 Ubiquinone-8 + 0.00180606 Peptidoglycan polymer (n subunits) + 0.00180606 glycerol teichoic acid (n=45), linked, unsubstituted + 0.00180606 glycerol teichoic acid (n=45), linked, D-ala substituted + 0.00180606 glycerol teichoic acid (n=45), linked, glucose substituted + 0.00858713 Diisoheptadecanoylphosphatidylethanolamine + 0.00858713 Dianteisoheptadecanoylphosphatidylethanolamine + 0.00858713 Diisoheptadecanoylphosphatidylglycerol + 0.00858713 Dianteisoheptadecanoylphosphatidylglycerol + 0.00180606 Stearoyllipoteichoic acid (n=24), linked, unsubstituted + 0.00180606 Isoheptadecanoyllipoteichoic acid (n=24), linked, unsubstituted + 0.00180606 Anteisoheptadecanoyllipoteichoic acid (n=24), linked, unsubstituted + 0.00180606 Stearoyllipoteichoic acid (n=24), linked, glucose substituted + 0.00180606 Isoheptadecanoyllipoteichoic acid (n=24), linked, glucose substituted + 0.00180606 Anteisoheptadecanoyllipoteichoic acid (n=24), linked, glucose substituted + 0.00180606 Stearoyllipoteichoic acid (n=24), linked, N-acetyl-D-glucosamine + 0.00180606 Isoheptadecanoyllipoteichoic acid (n=24), linked, N-acetyl-D-glucosamine + 0.00180606 Anteisoheptadecanoyllipoteichoic acid (n=24), linked, N-acetyl-D-glucosamine + 0.00180606 Stearoyllipoteichoic acid (n=24), linked, D-alanine substituted + 0.00180606 Isoheptadecanoyllipoteichoic acid (n=24), linked, D-alanine substituted + 0.00180606 Anteisoheptadecanoyllipoteichoic acid (n=24), linked, D-alanine substituted + 0.00858713 Stearoylcardiolipin (B. subtilis) + 0.00858713 Isoheptadecanoylcardiolipin (B. subtilis) + 0.00858713 Anteisoheptadecanoylcardiolipin (B. subtilis) + Protein biosynthesis + DNA replication + RNA transcription => 45.354 H2O + 41.257 ADP + 41.2491 Phosphate + 0.184895 PPi + 0.00793966 Dimethylbenzimidazole + 0.00793966 Cobinamide + Biomass + 0.00793966 apo-ACP + 0.00722423 Peptidoglycan polymer (n-1 subunits)